One subsystem of tarmodelspmobe (hongzhonglu/AlphaGEM), a genome-scale metabolic model of an organism or community that the file does not name: 83 reactions and 14 genes.

1. IPS phospholipase C, EC 3.1.4.-
   H2O + mannosylinositol phosphorylceramide A (C24) → ceramide-1 (C24) + mannose-1D-myo-inositol 1-phosphate  (er)
   Genes: O74369
   Evidence: PMID 11006294, 18296751

2. ceramide-1 hydroxylase (24C), EC 1.-.-.-
   ceramide-1 (C24) + H+ + NADPH + oxygen → ceramide-2 (C24) + H2O + NADP(+)  (er)
   Genes: O94298
   Evidence: PMID 18296751, 9368039

3. ceramide-3 synthase (24C), EC 1.-.-.-
   ceramide-2 (C24) + H+ + NADPH + oxygen → ceramide-3 (C24) + H2O + NADP(+)  (er)
   Genes: O13846
   Evidence: PMID 18296751, 9368039

4. ceramide-4 synthase (24C), EC 1.-.-.-
   ceramide-3 (C24) + H+ + NADPH + oxygen → ceramide-4 (C24) + H2O + NADP(+)  (er)
   Genes: O13846
   Evidence: PMID 18296751, 9368039

5. ceramide-1 hydroxylase (24C), EC 1.-.-.-
   ceramide-1 (C24) + H+ + NADPH + oxygen → ceramide-2' (C24) + H2O + NADP(+)  (er)
   Genes: O13846
   Evidence: PMID 18296751, 9368039

6. IPS phospholipase C, EC 3.1.4.-
   H2O + mannosylinositol phosphorylceramide A (C26) → ceramide-1 (C26) + mannose-1D-myo-inositol 1-phosphate  (er)
   Genes: O74369
   Evidence: PMID 11006294, 18296751

7. ceramide-1 hydroxylase (26C), EC 1.-.-.-
   ceramide-1 (C26) + H+ + NADPH + oxygen → ceramide-2 (C26) + H2O + NADP(+)  (er)
   Genes: O94298
   Evidence: PMID 18296751, 9368039

8. ceramide-3 synthase (26C), EC 1.-.-.-
   ceramide-2 (C26) + H+ + NADPH + oxygen → ceramide-3 (C26) + H2O + NADP(+)  (er)
   Genes: O13846
   Evidence: PMID 18296751, 9368039

9. ceramide-4 synthase (26C), EC 1.-.-.-
   ceramide-3 (C26) + H+ + NADPH + oxygen → ceramide-4 (C26) + H2O + NADP(+)  (er)
   Genes: O13846
   Evidence: PMID 18296751, 9368039

10. ceramide-1 hydroxylase (26C), EC 1.-.-.-
   ceramide-1 (C26) + H+ + NADPH + oxygen → ceramide-2' (C26) + H2O + NADP(+)  (er)
   Genes: O13846
   Evidence: PMID 18296751, 9368039

11. IPS phospholipase C, EC 3.1.4.-
   H2O + mannosylinositol phosphorylceramide B' (C24) → ceramide-2' (C24) + mannose-1D-myo-inositol 1-phosphate  (er)
   Genes: O74369
   Evidence: PMID 11006294, 18296751

12. IPS phospholipase C, EC 3.1.4.-
   H2O + mannosylinositol phosphorylceramide B' (C26) → ceramide-2' (C26) + mannose-1D-myo-inositol 1-phosphate  (er)
   Genes: O74369
   Evidence: PMID 11006294, 18296751

13. IPS phospholipase C, EC 3.1.4.-
   H2O + mannosylinositol phosphorylceramide B (C24) → ceramide-2 (C24) + mannose-1D-myo-inositol 1-phosphate  (er)
   Genes: O74369
   Evidence: PMID 11006294, 18296751

14. IPS phospholipase C, EC 3.1.4.-
   H2O + mannosylinositol phosphorylceramide B (C26) → ceramide-2 (C26) + mannose-1D-myo-inositol 1-phosphate  (er)
   Genes: O74369
   Evidence: PMID 11006294, 18296751

15. IPS phospholipase C, EC 3.1.4.-
   H2O + mannosylinositol phosphorylceramide C (C24) → ceramide-3 (C24) + mannose-1D-myo-inositol 1-phosphate  (er)
   Genes: O74369
   Evidence: PMID 11006294, 18296751

16. IPS phospholipase C, EC 3.1.4.-
   H2O + mannosylinositol phosphorylceramide C (C26) → ceramide-3 (C26) + mannose-1D-myo-inositol 1-phosphate  (er)
   Genes: O74369
   Evidence: PMID 11006294, 18296751

17. IPS phospholipase C, EC 3.1.4.-
   H2O + mannosylinositol phosphorylceramide D (C24) → ceramide-4 (C24) + mannose-1D-myo-inositol 1-phosphate  (er)
   Genes: O74369
   Evidence: PMID 11006294, 18296751

18. IPS phospholipase C, EC 3.1.4.-
   H2O + mannosylinositol phosphorylceramide D (C26) → ceramide-4 (C26) + mannose-1D-myo-inositol 1-phosphate  (er)
   Genes: O74369
   Evidence: PMID 11006294, 18296751

19. IPS phospholipase C, EC 3.1.4.-
   H2O + inositol phosphomannosylinositol phosphoceramide A (C24) → ceramide-1 (C24) + mannose-(1D-myo-inositol 1-phosphate)2  (er)
   Genes: O74369
   Evidence: PMID 11006294, 18296751

20. IPS phospholipase C, EC 3.1.4.-
   H2O + inositol phosphomannosylinositol phosphoceramide A (C26) → ceramide-1 (C26) + mannose-(1D-myo-inositol 1-phosphate)2  (er)
   Genes: O74369
   Evidence: PMID 11006294, 18296751

21. IPS phospholipase C, EC 3.1.4.-
   H2O + inositol phosphomannosylinositol phosphoceramide B' (C24) → ceramide-2' (C24) + mannose-(1D-myo-inositol 1-phosphate)2  (er)
   Genes: O74369
   Evidence: PMID 11006294, 18296751

22. IPS phospholipase C, EC 3.1.4.-
   H2O + inositol phosphomannosylinositol phosphoceramide B' (C26) → ceramide-2' (C26) + mannose-(1D-myo-inositol 1-phosphate)2  (er)
   Genes: O74369
   Evidence: PMID 11006294, 18296751

23. IPS phospholipase C, EC 3.1.4.-
   H2O + inositol phosphomannosylinositol phosphoceramide B (C24) → ceramide-2 (C24) + mannose-(1D-myo-inositol 1-phosphate)2  (er)
   Genes: O74369
   Evidence: PMID 11006294, 18296751

24. IPS phospholipase C, EC 3.1.4.-
   H2O + inositol phosphomannosylinositol phosphoceramide B (C26) → ceramide-2 (C26) + mannose-(1D-myo-inositol 1-phosphate)2  (er)
   Genes: O74369
   Evidence: PMID 11006294, 18296751

25. IPS phospholipase C, EC 3.1.4.-
   H2O + inositol phosphomannosylinositol phosphoceramide C (C24) → ceramide-3 (C24) + mannose-(1D-myo-inositol 1-phosphate)2  (er)
   Genes: O74369
   Evidence: PMID 11006294, 18296751

26. IPS phospholipase C, EC 3.1.4.-
   H2O + inositol phosphomannosylinositol phosphoceramide C (C26) → ceramide-3 (C26) + mannose-(1D-myo-inositol 1-phosphate)2  (er)
   Genes: O74369
   Evidence: PMID 11006294, 18296751

27. IPS phospholipase C, EC 3.1.4.-
   H2O + inositol phosphomannosylinositol phosphoceramide D (C24) → ceramide-4 (C24) + mannose-(1D-myo-inositol 1-phosphate)2  (er)
   Genes: O74369
   Evidence: PMID 11006294, 18296751

28. IPS phospholipase C, EC 3.1.4.-
   H2O + inositol phosphomannosylinositol phosphoceramide D (C26) → ceramide-4 (C26) + mannose-(1D-myo-inositol 1-phosphate)2  (er)
   Genes: O74369
   Evidence: PMID 11006294, 18296751

29. IPS phospholipase C, EC 3.1.4.-
   H2O + inositol-P-ceramide A (C24) → 1D-myo-inositol 3-phosphate + ceramide-1 (C24) + 2 H+  (mitochondrion)
   Genes: O74369
   Evidence: PMID 17880915, 18296751
   Note: model.S(606,481) curated (PR #222)

30. IPS phospholipase C, EC 3.1.4.-
   H2O + inositol-P-ceramide A (C26) → 1D-myo-inositol 3-phosphate + ceramide-1 (C26) + 2 H+  (mitochondrion)
   Genes: O74369
   Evidence: PMID 17880915, 18296751
   Note: model.S(606,482) curated (PR #222)

31. IPS phospholipase C, EC 3.1.4.-
   H2O + inositol-P-ceramide B' (C24) → 1D-myo-inositol 3-phosphate + ceramide-2' (C24) + 2 H+  (mitochondrion)
   Genes: O74369
   Evidence: PMID 17880915, 18296751
   Note: model.S(606,483) curated (PR #222)

32. IPS phospholipase C, EC 3.1.4.-
   H2O + inositol-P-ceramide B' (C26) → 1D-myo-inositol 3-phosphate + ceramide-2' (C26) + 2 H+  (mitochondrion)
   Genes: O74369
   Evidence: PMID 17880915, 18296751
   Note: model.S(606,484) curated (PR #222)

33. IPS phospholipase C, EC 3.1.4.-
   H2O + inositol-P-ceramide B (C24) → 1D-myo-inositol 3-phosphate + ceramide-2 (C24) + 2 H+  (mitochondrion)
   Genes: O74369
   Evidence: PMID 17880915, 18296751
   Note: model.S(606,485) curated (PR #222)

34. IPS phospholipase C, EC 3.1.4.-
   H2O + inositol-P-ceramide B (C26) → 1D-myo-inositol 3-phosphate + ceramide-2 (C26) + 2 H+  (mitochondrion)
   Genes: O74369
   Evidence: PMID 17880915, 18296751
   Note: model.S(606,486) curated (PR #222)

35. IPS phospholipase C, EC 3.1.4.-
   H2O + inositol-P-ceramide C (C24) → 1D-myo-inositol 3-phosphate + ceramide-3 (C24) + 2 H+  (mitochondrion)
   Genes: O74369
   Evidence: PMID 17880915, 18296751
   Note: model.S(606,487) curated (PR #222)

36. IPS phospholipase C, EC 3.1.4.-
   H2O + inositol-P-ceramide C (C26) → 1D-myo-inositol 3-phosphate + ceramide-3 (C26) + 2 H+  (mitochondrion)
   Genes: O74369
   Evidence: PMID 17880915, 18296751
   Note: model.S(606,488) curated (PR #222)

37. IPS phospholipase C, EC 3.1.4.-
   H2O + inositol-P-ceramide D (C24) → 1D-myo-inositol 3-phosphate + ceramide-4 (C24) + 2 H+  (mitochondrion)
   Genes: O74369
   Evidence: PMID 17880915, 18296751
   Note: model.S(606,489) curated (PR #222)

38. IPS phospholipase C, EC 3.1.4.-
   H2O + inositol-P-ceramide D (C26) → 1D-myo-inositol 3-phosphate + ceramide-4 (C26) + 2 H+  (mitochondrion)
   Genes: O74369
   Evidence: PMID 17880915, 18296751
   Note: model.S(606,490) curated (PR #222)

39. IPS phospholipase C, EC 3.1.4.-
   H2O + mannosylinositol phosphorylceramide A (C24) → ceramide-1 (C24) + mannose-1D-myo-inositol 1-phosphate  (mitochondrion)
   Genes: O74369
   Evidence: PMID 17880915, 18296751

40. IPS phospholipase C, EC 3.1.4.-
   H2O + mannosylinositol phosphorylceramide A (C26) → ceramide-1 (C26) + mannose-1D-myo-inositol 1-phosphate  (mitochondrion)
   Genes: O74369
   Evidence: PMID 17880915, 18296751

41. IPS phospholipase C, EC 3.1.4.-
   H2O + mannosylinositol phosphorylceramide B' (C24) → ceramide-2' (C24) + mannose-1D-myo-inositol 1-phosphate  (mitochondrion)
   Genes: O74369
   Evidence: PMID 17880915, 18296751

42. IPS phospholipase C, EC 3.1.4.-
   H2O + mannosylinositol phosphorylceramide B' (C26) → ceramide-2' (C26) + mannose-1D-myo-inositol 1-phosphate  (mitochondrion)
   Genes: O74369
   Evidence: PMID 17880915, 18296751

43. IPS phospholipase C, EC 3.1.4.-
   H2O + mannosylinositol phosphorylceramide B (C24) → ceramide-2 (C24) + mannose-1D-myo-inositol 1-phosphate  (mitochondrion)
   Genes: O74369
   Evidence: PMID 17880915, 18296751

44. IPS phospholipase C, EC 3.1.4.-
   H2O + mannosylinositol phosphorylceramide B (C26) → ceramide-2 (C26) + mannose-1D-myo-inositol 1-phosphate  (mitochondrion)
   Genes: O74369
   Evidence: PMID 17880915, 18296751

45. IPS phospholipase C, EC 3.1.4.-
   H2O + mannosylinositol phosphorylceramide C (C24) → ceramide-3 (C24) + mannose-1D-myo-inositol 1-phosphate  (mitochondrion)
   Genes: O74369
   Evidence: PMID 17880915, 18296751

46. IPS phospholipase C, EC 3.1.4.-
   H2O + mannosylinositol phosphorylceramide C (C26) → ceramide-3 (C26) + mannose-1D-myo-inositol 1-phosphate  (mitochondrion)
   Genes: O74369
   Evidence: PMID 17880915, 18296751

47. IPS phospholipase C, EC 3.1.4.-
   H2O + mannosylinositol phosphorylceramide D (C24) → ceramide-4 (C24) + mannose-1D-myo-inositol 1-phosphate  (mitochondrion)
   Genes: O74369
   Evidence: PMID 17880915, 18296751

48. IPS phospholipase C, EC 3.1.4.-
   H2O + mannosylinositol phosphorylceramide D (C26) → ceramide-4 (C26) + mannose-1D-myo-inositol 1-phosphate  (mitochondrion)
   Genes: O74369
   Evidence: PMID 17880915, 18296751

49. IPS phospholipase C, EC 3.1.4.-
   H2O + inositol phosphomannosylinositol phosphoceramide A (C24) → ceramide-1 (C24) + mannose-(1D-myo-inositol 1-phosphate)2  (mitochondrion)
   Genes: O74369
   Evidence: PMID 17880915, 18296751

50. IPS phospholipase C, EC 3.1.4.-
   H2O + inositol phosphomannosylinositol phosphoceramide A (C26) → ceramide-1 (C26) + mannose-(1D-myo-inositol 1-phosphate)2  (mitochondrion)
   Genes: O74369
   Evidence: PMID 17880915, 18296751

51. IPS phospholipase C, EC 3.1.4.-
   H2O + inositol phosphomannosylinositol phosphoceramide B' (C24) → ceramide-2' (C24) + mannose-(1D-myo-inositol 1-phosphate)2  (mitochondrion)
   Genes: O74369
   Evidence: PMID 17880915, 18296751

52. IPS phospholipase C, EC 3.1.4.-
   H2O + inositol phosphomannosylinositol phosphoceramide B' (C26) → ceramide-2' (C26) + mannose-(1D-myo-inositol 1-phosphate)2  (mitochondrion)
   Genes: O74369
   Evidence: PMID 17880915, 18296751

53. IPS phospholipase C, EC 3.1.4.-
   H2O + inositol phosphomannosylinositol phosphoceramide B (C24) → ceramide-2 (C24) + mannose-(1D-myo-inositol 1-phosphate)2  (mitochondrion)
   Genes: O74369
   Evidence: PMID 17880915, 18296751

54. IPS phospholipase C, EC 3.1.4.-
   H2O + inositol phosphomannosylinositol phosphoceramide B (C26) → ceramide-2 (C26) + mannose-(1D-myo-inositol 1-phosphate)2  (mitochondrion)
   Genes: O74369
   Evidence: PMID 17880915, 18296751

55. IPS phospholipase C, EC 3.1.4.-
   H2O + inositol phosphomannosylinositol phosphoceramide C (C24) → ceramide-3 (C24) + mannose-(1D-myo-inositol 1-phosphate)2  (mitochondrion)
   Genes: O74369
   Evidence: PMID 17880915, 18296751

56. IPS phospholipase C, EC 3.1.4.-
   H2O + inositol phosphomannosylinositol phosphoceramide C (C26) → ceramide-3 (C26) + mannose-(1D-myo-inositol 1-phosphate)2  (mitochondrion)
   Genes: O74369
   Evidence: PMID 17880915, 18296751

57. IPS phospholipase C, EC 3.1.4.-
   H2O + inositol phosphomannosylinositol phosphoceramide D (C24) → ceramide-4 (C24) + mannose-(1D-myo-inositol 1-phosphate)2  (mitochondrion)
   Genes: O74369
   Evidence: PMID 17880915, 18296751

58. IPS phospholipase C, EC 3.1.4.-
   H2O + inositol phosphomannosylinositol phosphoceramide D (C26) → ceramide-4 (C26) + mannose-(1D-myo-inositol 1-phosphate)2  (mitochondrion)
   Genes: O74369
   Evidence: PMID 17880915, 18296751

59. IPS phospholipase C, EC 3.1.4.-
   H2O + inositol-P-ceramide A (C24) → 1D-myo-inositol 1-phosphate + ceramide-1 (C24) + 2 H+  (er)
   Genes: O74369
   Evidence: PMID 11006294, 18296751
   Note: model.S(602,511) curated (PR #222)

60. IPS phospholipase C, EC 3.1.4.-
   H2O + inositol-P-ceramide A (C26) → 1D-myo-inositol 1-phosphate + ceramide-1 (C26) + 2 H+  (er)
   Genes: O74369
   Evidence: PMID 11006294, 18296751
   Note: model.S(602,512) curated (PR #222)

61. IPS phospholipase C, EC 3.1.4.-
   H2O + inositol-P-ceramide B' (C24) → 1D-myo-inositol 1-phosphate + ceramide-2' (C24) + 2 H+  (er)
   Genes: O74369
   Evidence: PMID 11006294, 18296751
   Note: model.S(602,513) curated (PR #222)

62. IPS phospholipase C, EC 3.1.4.-
   H2O + inositol-P-ceramide B' (C26) → 1D-myo-inositol 1-phosphate + ceramide-2' (C26) + 2 H+  (er)
   Genes: O74369
   Evidence: PMID 11006294, 18296751
   Note: model.S(602,514) curated (PR #222)

63. IPS phospholipase C, EC 3.1.4.-
   H2O + inositol-P-ceramide B (C24) → 1D-myo-inositol 1-phosphate + ceramide-2 (C24) + 2 H+  (er)
   Genes: O74369
   Evidence: PMID 11006294, 18296751
   Note: model.S(602,515) curated (PR #222)

64. IPS phospholipase C, EC 3.1.4.-
   H2O + inositol-P-ceramide B (C26) → 1D-myo-inositol 1-phosphate + ceramide-2 (C26) + 2 H+  (er)
   Genes: O74369
   Evidence: PMID 11006294, 18296751
   Note: model.S(602,516) curated (PR #222)

65. IPS phospholipase C, EC 3.1.4.-
   H2O + inositol-P-ceramide C (C24) → 1D-myo-inositol 1-phosphate + ceramide-3 (C24) + 2 H+  (er)
   Genes: O74369
   Evidence: PMID 11006294, 18296751
   Note: model.S(602,517) curated (PR #222)

66. IPS phospholipase C, EC 3.1.4.-
   H2O + inositol-P-ceramide C (C26) → 1D-myo-inositol 1-phosphate + ceramide-3 (C26) + 2 H+  (er)
   Genes: O74369
   Evidence: PMID 11006294, 18296751
   Note: model.S(602,518) curated (PR #222)

67. IPS phospholipase C, EC 3.1.4.-
   H2O + inositol-P-ceramide D (C24) → 1D-myo-inositol 1-phosphate + ceramide-4 (C24) + 2 H+  (er)
   Genes: O74369
   Evidence: PMID 11006294, 18296751
   Note: model.S(602,519) curated (PR #222)

68. IPS phospholipase C, EC 3.1.4.-
   H2O + inositol-P-ceramide D (C26) → 1D-myo-inositol 1-phosphate + ceramide-4 (C26) + 2 H+  (er)
   Genes: O74369
   Evidence: PMID 11006294, 18296751
   Note: model.S(602,520) curated (PR #222)

69. 2-Propyn-1-al:NAD+ oxidoreductase, EC 1.2.1.3
   H2O + NAD + 2-Propynal ⇌ 2 H+ + NADH + Propynoate  (cytosol)
   Genes: Q9P7K9
   Note: added after new annotation (PR #142)

70. 3alpha,7alpha-Dihydroxy-5beta-cholestan-26-al:NAD+ oxidoreductase, EC 1.2.1.3
   H2O + NAD + 3alpha,7alpha-Dihydroxy-5beta-cholestan-26-al ⇌ 2 H+ + NADH + 3alpha,7alpha-Dihydroxy-5beta-cholestanate  (cytosol)
   Genes: Q9P7K9
   Note: added after new annotation (PR #142)

71. serine palmitotransferase, EC 2.3.1.50
   H+ + L-serine + palmitoyl-CoA → 3-ketosphinganine + CO2 + CoA  (er)
   Genes: O14127 and O60162 and O42901 and O42901 and Q11119 and O59682 and Q09925
   Evidence: PMID 10713067, 18296751, 2066332, 8058731
   Note: model.S(602,761) curated (PR #222)

72. 3-dehydrosphinganine reductase, EC 1.1.1.102
   3-ketosphinganine + H+ + NADPH → NADP(+) + sphinganine  (er)
   Genes: Q9Y7P2
   Evidence: PMID 18296751, 9804843
   Note: model.S(602,36) curated (PR #222)

73. phytosphingosine synthesis, EC 1.-.-.-
   H+ + NADPH + oxygen + sphinganine → H2O + NADP(+) + phytosphingosine  (er)
   Genes: O94298
   Evidence: PMID 18296751, 9368039
   Note: MetaNetX ID curated (PR #220) | alternative MetaNetX ID MNXR110321 (PR #220)

74. sphingolipid long chain base kinase (phytosphingosine), EC 2.7.1.91
   ATP + phytosphingosine → ADP + H+ + phytosphingosine 1-phosphate  (er)
   Genes: O14159
   Evidence: PMID 18296751, 9677363

75. Phytosphingosine phosphate lyase, EC 4.1.2.27
   phytosphingosine 1-phosphate → 2-hydroxyhexadecanal + O-phosphoethanolamine  (er)
   Genes: Q09925
   Evidence: PMID 18296751, 9334171

76. sphingoid base-phosphate phosphatase (phytosphingosine 1-phosphate), EC 3.1.3.-
   H2O + phytosphingosine 1-phosphate → phosphate + phytosphingosine  (er)
   Genes: Q9P6N5
   Evidence: PMID 18296751, 9353337, 9419344

77. ceramide-2 synthase (24C), EC 2.3.1.24
   phytosphingosine + tetracosanoyl-CoA → ceramide-2 (C24) + CoA + H+  (er)
   Genes: O59735 and O59735
   Evidence: PMID 11387200, 15692566, 18296751

78. ceramide-2 synthase (26C), EC 2.3.1.24
   hexacosanoyl-CoA + phytosphingosine → ceramide-2 (C26) + CoA + H+  (er)
   Genes: O59735 and O59735
   Evidence: PMID 11387200, 15692566, 18296751
   Note: MetaNetX ID curated (PR #220) | alternative MetaNetX ID MNXR110323 (PR #220)

79. sphingolipid long chain base kinase (sphinganine), EC 2.7.1.91
   ATP + sphinganine → ADP + H+ + sphinganine 1-phosphate  (er)
   Genes: O14159
   Evidence: PMID 18296751, 9677363

80. sphinganine phosphate lyase, EC 4.1.2.27
   sphinganine 1-phosphate → hexadecanal + O-phosphoethanolamine  (er)
   Genes: Q09925
   Evidence: PMID 18296751, 9334171

81. sphingoid base-phosphate phosphatase (sphinganine 1-phosphatase), EC 3.1.3.-
   H2O + sphinganine 1-phosphate → phosphate + sphinganine  (er)
   Genes: Q9P6N5
   Evidence: PMID 18296751, 9353337, 9419344

82. ceramide-1 synthase (24C), EC 2.3.1.24
   sphinganine + tetracosanoyl-CoA → ceramide-1 (C24) + CoA + H+  (er)
   Genes: O59735 and O59735
   Evidence: PMID 11387200, 15692566, 18296751

83. ceramide-1 synthase (26C), EC 2.3.1.24
   hexacosanoyl-CoA + sphinganine → ceramide-1 (C26) + CoA + H+  (er)
   Genes: O59735 and O59735
   Evidence: PMID 11387200, 15692566, 18296751
   Note: MetaNetX ID curated (PR #220) | alternative MetaNetX ID MNXR110315 (PR #220)

Subsystem: Sphingolipid metabolism